Porphyrin and chlorophyll metabolism in Odoribacter splanchnicus
Subsystem of 28118.6 (emmamglass/Bacterial_Pathogens_GENRE_Database), a genome-scale metabolic model of Odoribacter splanchnicus. It holds 36 reactions and 44 genes.
The model file names no subsystems; reactions are grouped by the subsystem or pathway that their identifiers have in BiGG, VMH, KEGG or MetaCyc, so a group may be only a fragment of its pathway.
Identifiers like fpa:FPR_29210 are KEGG genes, often of other species, which seem to stand in for this genome's matching genes.

1. S-Adenosyl-L-Methionine:Cobalt-Precorrin-5B (C1)-Methyltransferase (rxn07587_c), EC 2.1.1.195
   S-Adenosyl-L-methionine + Cobalt-precorrin 5B ⇌ S-Adenosyl-homocysteine + Cobalt-precorrin 6 + H+  (cytosol)
   Genes: fpa:FPR_29210 or pth:PTH_0951 or fpra:CG447_11805 or osp:Odosp_2418

2. S-adenosyl-L-methionine:precorrin-4 C11 methyltransferase (rxn03514_c), EC 2.1.1.133
   Precorrin 4 + S-Adenosyl-L-methionine ⇌ Precorrin 5 + S-Adenosyl-homocysteine + H+  (cytosol)
   Genes: mana:MAMMFC1_04004

3. Precorrin-4 C11-Methyltransferase (rxn30072_c), EC 2.1.1.133
   Cobalt-precorrin 4 + S-Adenosyl-L-methionine ⇌ Cobalt-precorrin 5 + S-Adenosyl-homocysteine  (cytosol)
   Genes: mana:MAMMFC1_04004

4. S-Adenosyl-L-methionine:precorrin-3B C17-methyltransferase (rxn03513_c), EC 2.1.1.131
   Precorrin 3B + S-Adenosyl-L-methionine ⇌ Precorrin 4 + S-Adenosyl-homocysteine + 2 H+  (cytosol)
   Genes: tfr:BR63_04725 or fnc:HMPREF0946_00417

5. precorrin-3B C17-methyltransferase (rxn04047_c), EC 2.1.1.131
   Cobalt-precorrin 3 + S-Adenosyl-L-methionine ⇌ Cobalt-precorrin 4 + S-Adenosyl-homocysteine + H+  (cytosol)
   Genes: tfr:BR63_04725 or fnc:HMPREF0946_00417

6. S-Adenosyl-L-methionine:precorrin-4 C20-methyltransferase (rxn02775_c), EC 2.1.1.130
   Precorrin 2 + S-Adenosyl-L-methionine ⇌ Precorrin 3A + S-Adenosyl-homocysteine + H+  (cytosol)
   Genes: osp:Odosp_2404

7. S-adenosyl-L-methionine:cobalt-factor-II C20-methyltransferase (rxn14270_c), EC 2.1.1.151
   S-Adenosyl-L-methionine + Cobalt-precorrin 2 ⇌ Cobalt-factor III + S-Adenosyl-homocysteine + H+  (cytosol)
   Genes: osp:Odosp_2404

8. S-Adenosyl-L-Methionine:1-Precorrin-6Y C5,15-Methyltransferase (C-12-Decarboxylating) (rxn03491_c), EC 2.1.1.132
   Precorrin 6B + 2 S-Adenosyl-L-methionine ⇌ Precorrin 8 + CO2 + 2 S-Adenosyl-homocysteine + 2 H+  (cytosol)
   Genes: osp:Odosp_2423

9. ATP:cobinamide Cobeta-adenosyltransferase (rxn05029_c), EC 2.5.1.17
   Cobinamide + ATP ⇌ Triphosphate + Adenosyl cobinamide  (cytosol)
   Genes: osp:Odosp_1955 or osp:Odosp_2452 or osp:Odosp_2049

10. ATP:cob(I)yrinic acid-a,c-diamide Cobeta-adenosyltransferase (rxn03535_c), EC 2.5.1.17
   Cob(I)yrinate diamide + ATP ⇌ Adenosyl cobyrinate diamide + Triphosphate  (cytosol)
   Genes: osp:Odosp_1955 or osp:Odosp_2452 or osp:Odosp_2049

11. Atp:Cob(I)Alamin Co-Beta-Adenosyltransferase (rxn08194_c), EC 2.5.1.17
   Cbl + ATP ⇌ Calomide + Triphosphate  (cytosol)
   Genes: osp:Odosp_1955 or osp:Odosp_2452 or osp:Odosp_2049

12. Cobs (rxn19322_c), EC 2.7.8.26
   alpha-Ribazole + Adenosylcobinamide-GDP ⇌ H+ + GMP + Calomide  (cytosol)
   Genes: osp:Odosp_2469

13. adenosylcobyric acid synthase (glutamine-hydrolysing) (rxn03540_c), EC 6.3.5.10
   4 H2O + 4 ATP + 4 L-Glutamine + Adenosyl cobyrinate diamide ⇌ Adenosylcobyric acid + 4 ADP + 4 Phosphate + 4 L-Glutamate + 4 H+  (cytosol)
   Genes: osp:Odosp_2451

14. Cobyrinate:L-Glutamine Amido-Ligase (Adp-Forming) (rxn06979_c), EC 6.3.5.11
   Cobyrinate + 2 H2O + 2 ATP + 2 L-Glutamine ⇌ Cob(II)yrinate diamide + 2 ADP + 2 Phosphate + 2 L-Glutamate + 2 H+  (cytosol)
   Genes: osp:Odosp_2448

15. rxn06887 (rxn06887_c), EC 6.3.5.9
   Hydrogenobyrinate + 2 H2O + 2 ATP + 2 L-Glutamine ⇌ Hydrogenobyrinate diamide + 2 ADP + 2 Phosphate + 2 L-Glutamate + 2 H+  (cytosol)
   Genes: osp:Odosp_2448

16. Glutamate--Trna Ligase (rxn32256_c), EC 6.1.1.17, 6.1.1.24
   tRNA-Glu + ATP + L-Glutamate ⇌ L-Glutamyl-tRNA-Glu + PPi + AMP + H+  (cytosol)
   Genes: osp:Odosp_2711

17. Hydrogenobyrinic-Acid-A,C-Diamide:Cobalt Cobalt-Ligase (Adp-Forming) (rxn10476_c), EC 6.6.1.2
   Co2+ + H2O + ATP + Hydrogenobyrinate diamide ⇌ ADP + Phosphate + 5 H+ + Cob(II)yrinate diamide  (cytosol)
   Genes: osp:Odosp_1423 or osp:Odosp_2439 or osp:Odosp_2473

18. Adenosylcobinamide-Phosphate Synthase (rxn24142_c), EC 6.3.1.10
   (R)-1-Aminopropan-2-yl phosphate + ATP + Adenosylcobyric acid ⇌ Adenosyl cobinamide phosphate + ADP + Phosphate + H+  (cytosol)
   Genes: osp:Odosp_2449

19. rxn04413 (rxn04413_c), EC 2.7.1.156
   GTP + Adenosyl cobinamide ⇌ GDP + H+ + Adenosyl cobinamide phosphate  (cytosol)
   Genes: osp:Odosp_2467

20. Adenosyl cobinamide phosphate guanyltransferase (rxn03537_c), EC 2.7.7.62
   GTP + Adenosyl cobinamide phosphate ⇌ Adenosylcobinamide-GDP + PPi  (cytosol)
   Genes: osp:Odosp_2467

21. Adenosyl cobinamide kinase (rxn03536_c), EC 2.7.1.156
   Adenosyl cobinamide + ATP ⇌ Adenosyl cobinamide phosphate + ADP + H+  (cytosol)
   Genes: osp:Odosp_2467

22. adenosylcobyric acid:(R)-1-aminopropan-2-ol ligase (ADP-forming) (rxn05054_c), EC 6.3.1.10
   1-Aminopropan-2-ol + ATP + Adenosylcobyric acid ⇌ ADP + Phosphate + H+ + Adenosyl cobinamide  (cytosol)
   Genes: osp:Odosp_2449

23. Ferroxidase, Iron Ii:Oxygen Oxidoreductase (rxn31826_c), EC 1.16.3.1
   4 Fe2+ + O2 + 4 H+ ⇌ 4 fe3 + 2 H2O  (cytosol)
   Genes: pbor:BSF38_03864 or osp:Odosp_1187 or psa:PST_1090 or ald:GFH31_03070

24. Hydroxymethylbilane hydro-lyase(cyclizing) (rxn31104_c), EC 4.2.1.75
   Hydroxymethylbilane ⇌ UroporphyrinogenIII + H2O  (cytosol)
   Genes: ial:IALB_0540 or osp:Odosp_2726

25. Coproporphyrinogen-Iii:S-Adenosyl-L-Methionine Oxidoreductase(Decarboxylating) (rxn32318_c), EC 1.3.98.3, 1.3.99.22
   CoproporphyrinogenIII + 2 S-Adenosyl-L-methionine ⇌ ProtoporphyrinogenIX + 2 5'-Deoxyadenosine + 2 CO2 + 2 L-Methionine  (cytosol)
   Genes: osp:Odosp_2690 or csr:Cspa_c34350

26. HemG (rxn30422_c), EC 1.3.3.4
   3 O2 + 2 ProtoporphyrinogenIX ⇌ 6 H2O + 2 Protoporphyrin  (cytosol)

27. Magnesium-protoporphyrin IX chelatase (rxn38539_c), EC 6.6.1.1
   Mg + Protoporphyrin + H2O + ATP ⇌ Mg-protoporphyrin IX + ADP + Phosphate + 3 H+  (cytosol)
   Genes: paut:Pdca_14000 or mka:MK0192

28. rxn11665 (rxn11665_c)
   Mg-Protoporphyrin IX 13-monomethyl ester + H2O + A ⇌ 13(1)-Hydroxy-Mg-protoporphyrin IX 13-monomethyl ester + AH2  (cytosol)
   Genes: rci:RCIX207 or gur:Gura_0504 or pca:Pcar_1125

29. rxn11666 (rxn11666_c)
   13(1)-Hydroxy-Mg-protoporphyrin IX 13-monomethyl ester + A ⇌ 13(1)-Oxo-Mg-protoporphyrin IX 13-monomethyl ester + AH2  (cytosol)
   Genes: rci:RCIX207 or gur:Gura_0504 or pca:Pcar_1125

30. rxn11667 (rxn11667_c)
   13(1)-Oxo-Mg-protoporphyrin IX 13-monomethyl ester + A ⇌ Divinylprotochlorophyllide + AH2  (cytosol)
   Genes: rci:RCIX207 or gur:Gura_0504 or pca:Pcar_1125

31. CobT (rxn38087_c), EC 2.4.2.21
   Dimethylbenzimidazole + Nicotinate ribonucleotide ⇌ alpha-Ribazole 5'-phosphate + H+ + Niacin  (cytosol)
   Genes: haxi:HAALTHF_42550n or bpl:BURPS1106A_1037 or osp:Odosp_2468 or bpsa:BBU_1201

32. alpha-ribazole 5-phosphate phosphatase (rxn03150_c), EC 3.1.3.73
   H2O + alpha-Ribazole 5'-phosphate → alpha-Ribazole + Phosphate  (cytosol)
   Genes: osp:Odosp_2470

33. Anaerobic Cobalt Chelatase (rxn37661_c), EC 4.99.1.3
   Sirohydrochlorin + Co2+ ⇌ Cobalt-precorrin 2 + 2 H+  (cytosol)
   Genes: kal:KALB_1452 or osp:Odosp_2428

34. Coproporphyrinogen Iii Oxidase (rxn25989_c), EC 1.3.3.3
   O2 + 2 H+ + CoproporphyrinogenIII → 2 H2O + 2 CO2 + ProtoporphyrinogenIX  (cytosol)
   Genes: marf:CJ739_1416

35. (S)-4-Amino-5-oxopentanoate 4,5-aminomutase (rxn38136_c), EC 5.4.3.8
   L-Glutamate1-semialdehyde ⇌ 5-Aminolevulinate  (cytosol)
   Genes: ncn:BZZ01_15460

36. L-threonine-O-3-phosphate carboxy-lyase (rxn04385_c), EC 4.1.1.81
   L-Threonine phosphate + H+ → CO2 + (R)-1-Aminopropan-2-yl phosphate  (cytosol)
   Genes: osp:Odosp_2450